nanno_CCMP537_no_underscores (svooss/iSO1949_N_oceanica-GEM): genome-scale metabolic model of an organism or community that the file does not name
File nanno_CCMP537_no_underscores.sbml in the GitHub repository svooss/iSO1949_N_oceanica-GEM.

The model has 2345 reactions, 1985 metabolites and 930 genes. Metabolites by compartment: cytoplasm 650, H 607, mitochondrion 261, endoplasmic_reticulum 209, peroxisome 69, extracellular 69, U 41, nucleus 40, Golgi 21, lysosome 18.

Subsystems (reactions, genes):
- Glycerolipid Metabolism: 504, 43
- Fatty Acid Metabolism: 112, 97
- Transport, chloroplast: 111, 32
- Transport, mitochondria: 95, 28
- Reactions with no subsystem: 95, 84
- Purine metabolism: 90, 51
- Pyrimidine metabolism: 63, 25
- Biosynthesis of steroids: 46, 30
- Fatty acid biosynthesis: 46, 14
- Exchange: 45, 0
- Porphyrin and chlorophyll metabolism: 45, 33
- Transport, extracellular: 41, 21
- Glycolysis / Gluconeogenesis: 36, 30
- Fatty acid metabolism: 35, 10
- Pyruvate metabolism: 32, 24
- Valine, leucine and isoleucine degradation: 31, 21
- Transport, glyoxysome: 29, 15
- Arginine and proline metabolism: 29, 21
- Glycine, serine and threonine metabolism: 28, 27
- Carbon fixation: 28, 29
- Phenylalanine, tyrosine and tryptophan biosynthesis: 27, 21
- Demand: 26, 0
- N-Glycan biosynthesis: 26, 17
- Fatty acid elongation in mitochondria: 24, 5
- Methionine metabolism: 24, 17
- Valine, leucine and isoleucine biosynthesis: 23, 16
- Glutamate metabolism: 22, 18
- Carotenoid biosynthesis: 21, 11
- TCA cycle: 21, 17
- Glycerolipid metabolism: 20, 10
- Histidine metabolism: 20, 10
- Exchange and demand reactions: 19, 0
- Inositol phosphate metabolism: 18, 8
- Pantothenate and CoA biosynthesis: 18, 13
- Pentose phosphate pathway: 18, 15
- Alanine and aspartate metabolism: 17, 21
- Transport, thylakoid lumen: 16, 2
- Galactose metabolism: 16, 9
- Selenoamino acid metabolism: 16, 8
- Nitrogen metabolism: 15, 16
- Butanoate metabolism: 15, 10
- Glyoxylate metabolism: 15, 16
- Transport, nucleus: 14, 1
- Cysteine metabolism: 14, 11
- Folate biosynthesis: 14, 10
- Fructose and mannose metabolism: 14, 12
- One carbon pool by folate: 14, 11
- Cofactor and Prosthetic Group Biosynthesis: 14, 16
- Spectral decomposition: 12, 0
- Vitamin B6 metabolism: 12, 10
- O-Glycan biosynthesis: 11, 1
- Propanoate metabolism: 11, 6
- Starch and sucrose metabolism: 11, 11
- CO2 fixation: 10, 9
- Riboflavin metabolism: 10, 6
- Alternate Carbon Metabolism: 10, 7
- Amino sugar and nucleotide sugar metabolism: 9, 8
- Urea cycle and metabolism of amino groups: 9, 9
- Cysteine and methionine metabolism: 9, 5
- Sulfur metabolism: 9, 12
- Lysine biosynthesis: 9, 11
- Transport: 9, 17
- Polyunsaturated Fatty Acid Biosynthesis: 9, 0
- Drug metabolism - cytochrome P450: 8, 5
- Transport, endoplasmic reticulum: 8, 0
- Transport, Golgi: 7, 1
- Drug metabolism - other enzymes: 7, 7
- Glutathione metabolism: 7, 6
- Glycerophospholipid metabolism: 7, 6
- Nicotinate and nicotinamide metabolism: 7, 4
- Oxidative phosphorylation: 7, 16
- Sphingolipid metabolism: 7, 6
- Methionine Metabolism: 7, 3
- Nucleotide Salvage Pathway: 7, 1
- beta-Alanine metabolism: 6, 8
- Glycolysis / Gluconeogenesis;Carbon fixation: 6, 5
- Polyamine metabolism: 6, 4
- Folate Metabolism: 6, 1
- Arginine and proline metabolism;Urea cycle and metabolism of amino groups: 5, 4
- Biosynthesis of unsaturated fatty acids: 5, 6
- TCA cycle;CO2 fixation: 5, 5
- Tyrosine metabolism: 5, 6
- Threonine and Lysine Metabolism: 5, 2
- Cofactor recycling: 4, 7
- Methionine metabolism;Urea cycle and metabolism of amino groups: 4, 5
- Pentose phosphate pathway;Carbon fixation: 4, 3
- Retinol metabolism: 4, 2
- Valine, leucine and isoleucine degradation;Valine, leucine and isoleucine biosynthesis: 4, 2
- Cofactor Metabolism: 4, 3
- Cell Envelope Biosynthesis: 4, 4
- Choline Biosynthesis: 4, 6
- Biomass: 3, 0
- Alanine and aspartate metabolism;Glycine, serine and threonine metabolism: 3, 3
- Glycine, serine and threonine metabolism;Lysine biosynthesis: 3, 4
- Glycolysis / Gluconeogenesis;Alanine and aspartate metabolism: 3, 3
- Glyoxylate metabolism;Pyruvate metabolism: 3, 2
- Nitrogen metabolism;Histidine metabolism: 3, 0
- Pyruvate metabolism;Glyoxylate metabolism: 3, 3
- TCA cycle;Carbon fixation;CO2 fixation: 3, 2
- Terpenoid backbone biosynthesis: 3, 2
- Cysteine Metabolism: 3, 5
- Lysine Metabolism: 3, 5
- Tyrosine, Tryptophan, and Phenylalanine Metabolism: 3, 2
- Glycerophospholipid Metabolism: 3, 3
- Glycolysis/Gluconeogenesis: 3, 0
- Starch metabolism: 2, 0
- Alanine and aspartate metabolism;Nitrogen metabolism: 2, 5
- Ascorbate and aldarate metabolism: 2, 2
- Cysteine metabolism;Sulfur metabolism: 2, 3
- Glutamate metabolism;Glutathione metabolism: 2, 4
- Glutamate metabolism;Nitrogen metabolism: 2, 1
- Glutamate metabolism;Nitrogen metabolism;Arginine and proline metabolism: 2, 2
- Linoleic acid metabolism: 2, 0
- Methane metabolism: 2, 2
- TCA cycle;Oxidative phosphorylation: 2, 3
- TCA cycle;Pyruvate metabolism;Carbon fixation: 2, 1
- NAD Biosynthesis: 2, 1
- Other Amino Acid Metabolism: 2, 2
- Xylose Metabolism: 2, 2
- Membrane Lipid Metabolism: 2, 2
- Heparan sulfate degradation: 2, 1
- Purine and Pyrimidine Biosynthesis: 2, 0
- Urea Cycle: 2, 0
- Glycine and Serine Metabolism: 2, 0
- Alanine and Aspartate Metabolism: 2, 0
- Transport, Mitochondrial: 2, 0
- Protein synthesis: 1, 0
- ATP maintenance: 1, 0
- Carbon fixation;Glutamate metabolism;Alanine and aspartate metabolism: 1, 2
- Carbon fixation;Pyruvate metabolism: 1, 1
- Glutamate metabolism;Arginine and proline metabolism: 1, 1
- Glycolysis / Gluconeogenesis;Alanine and aspartate metabolism;Glycine, serine and threonine metabolism: 1, 1
- Glycolysis / Gluconeogenesis;Pyruvate metabolism: 1, 0
- Glycolysis / Gluconeogenesis;Valine, leucine and isoleucine degradation: 1, 1
- Glyoxylate metabolism;CO2 fixation: 1, 2
- High-mannose type N-glycan biosynthesis: 1, 1
- Starch and sucrose metabolism;Galactose metabolism: 1, 1
- TCA cycle;Alanine and aspartate metabolism: 1, 1
- Tryptophan metabolism: 1, 1
- Urea degradation: 1, 0
- Inositol Metabolism: 1, 3
- Lipid & Cell Wall Metabolism: 1, 3
- Other: 1, 1
- Nitrogen Metabolism: 1, 1
- Transport, Extracellular: 1, 3
- Glutamate Metabolism: 1, 1
- Pantothenate and CoA Metabolism: 1, 3
- Central Metabolism: 1, 1
- Riboflavin Metabolism: 1, 1
- Sugar Metabolism: 1, 0
- Arginine and Proline Metabolism: 1, 1
- Chondroitin sulfate degradation: 1, 1
- Urea cycle/amino group metabolism: 1, 0
- Cysteine and Methionine Metabolism: 1, 0
- Fructose and Mannose Metabolism: 1, 0
- Pyruvate metabolism;CO2 fixation: 1, 0
- Purine Metabolism: 1, 0
- Pyrimidine Metabolism: 1, 0
- Propanoate Metabolism: 1, 0
- Queuosine biosynthesis: 1, 0
- Pyruvate Metabolism: 1, 0
- Fatty Acid Synthesis: 1, 0
- Toluene Pathway: 1, 0
- Lysine Biosynthesis: 1, 0
- Others: 1, 0
- Fatty Acid Biosynthesis: 1, 0
- Lipids: 1, 0
- Beta-Glucan Biosynthesis: 1, 2
- Degradation/Utilization/Assimilation: 1, 0
- S-Adenosyl Methionine Biosynthesis: 1, 0

Biomass reaction spectral decomposition of growth room: photon (380 to 750 nm, visible spectrum) [extracellular] => 4.11266e-05 photon (281 to 306 nm, UVB) [cytoplasm] + 0.0754123 photon (406 to 454 nm, indigo/blue) [U] + 0.117406 photon (378 to 482 nm, violet/blue) [U] + 0.0830332 photon (417 to 472 nm, indigo/blue) [H] + 0.20333 photon (608 to 666 nm, orange/red) [H] + 0.0570026 photon (659 to 684 nm, red) [U] + 0.0643077 photon (662 to 691 nm, red) [U] + 0.0941283 photon (451 to 526 nm, blue/green) [cytoplasm]

Biomass reaction Biomass (autotrophic): 0.0370622 Acetate [cytoplasm] + 0.000504182 alpha-Carotene [H] + 0.273747 L-Alanine [cytoplasm] + 0.000100836 Antheraxanthin [U] + 0.524141 L-Arabinose [cytoplasm] + 0.150197 L-Arginine [cytoplasm] + 0.067831 L-Asparagine [cytoplasm] + 0.067831 L-Aspartate [cytoplasm] + 29.9486 ATP [cytoplasm] + 0.0252635 Butyrate (n-C4:0) [cytoplasm] + 0.00141171 beta-Carotene [U] + 0.0100836 Chlorophyll a [U] + 0.104206 CTP [cytoplasm] + 0.00242254 L-Cysteine [cytoplasm] + 0.000430463 dATP [cytoplasm] + 0.000548258 dCTP [cytoplasm] + 0.000634599 dGTP [cytoplasm] + 0.00038668 dTTP [cytoplasm] + 0.696996 D-Galactose [cytoplasm] + 0.081155 L-Glutamine [cytoplasm] + 0.081155 L-Glutamate [cytoplasm] + 0.102958 Glycine [cytoplasm] + 0.0120835 Glycerol [cytoplasm] + 0.104206 GTP [cytoplasm] + 29.89 H2O [cytoplasm] + 0.00121127 L-Histidine [cytoplasm] + 0.0327043 L-Isoleucine [cytoplasm] + 0.0823663 L-Leucine [cytoplasm] + 0.000655436 Loroxanthin [U] + 0.00126045 Lutein [U] + 0.018169 L-Lysine [cytoplasm] + 0.328363 D-Mannose [cytoplasm] + 0.00242254 L-Methionine [cytoplasm] + 0.0005546 Neoxanthin [U] + 0.0339155 L-Phenylalanine [cytoplasm] + 0.030046 Propionate (n-C3:0) [cytoplasm] + 0.0472395 L-Proline [cytoplasm] + 0.0205916 L-Serine [cytoplasm] + 0.0823663 L-Threonine [cytoplasm] + 0.00121127 L-Tryptophan [cytoplasm] + 0.00121127 L-Tyrosine [cytoplasm] + 0.0586156 UTP [cytoplasm] + 0.0593522 L-Valine [cytoplasm] + 0.000352927 Violaxanthin [U] + 0.000302509 Zeaxanthin [U] + 0.0011 1,4-beta-glucan [cytoplasm] + 0.00870027 1-Phosphatidyl-D-myo-inositol (1-hexadecanoyl,2-hexadecenoyl, 16:0/16:1) [endoplasmic_reticulum] + 0.00870027 1-Phosphatidyl-D-myo-inositol (1-hexadecenoyl,2-hexadecenoyl, 16:1/16:1) [endoplasmic_reticulum] + 0.00042581 dgts161161 [endoplasmic_reticulum] + 0.0014559 dgts161205 [endoplasmic_reticulum] + 0.000555066 dgts204205 [endoplasmic_reticulum] + 0.00326618 dgts205205 [endoplasmic_reticulum] + 0.000555735 phosphatidylethanolamine (20:5/16:1) [endoplasmic_reticulum] + 0.000207663 phosphatidylethanolamine (18:0/18:1(11Z)) [endoplasmic_reticulum] + 0.000207663 phosphatidylethanolamine (18:0/18:1(9Z)) [endoplasmic_reticulum] + 0.000237888 phosphatidylethanolamine (20:4/18:3) [endoplasmic_reticulum] + 0.000237888 phosphatidylethanolamine (20:5/18:2) [endoplasmic_reticulum] + 0.000235641 phosphatidylethanolamine (20:5/18:1(11Z)) [endoplasmic_reticulum] + 0.000235641 phosphatidylethanolamine (20:5/18:1(9Z)) [endoplasmic_reticulum] + 0.000432417 phosphatidylethanolamine (20:5/18:0) [endoplasmic_reticulum] + 0.000505891 phosphatidylethanolamine (20:5/20:5) [endoplasmic_reticulum] + 0.000692814 phosphatidylethanolamine (20:5/20:4) [endoplasmic_reticulum] + 0.000744228 phosphatidylethanolamine (20:4/20:4) [endoplasmic_reticulum] + 0.00160003 1-Phosphatidyl-choline (1-hexadecenoyl,2-hexadecadienoyl, 16:1/16:2) [endoplasmic_reticulum] + 0.00560529 1-Phosphatidyl-choline (1-hexadecenoyl,2-hexadecenoyl, 16:1/16:1) [endoplasmic_reticulum] + 0.00185898 1-Phosphatidyl-choline (1-hexadecenoyl,2-hexadecanoyl, 16:1/16:0) [endoplasmic_reticulum] + 0.00292563 1-Phosphatidyl-choline (1-hexadecadienoyl,2-(11Z)-octadecenoyl, 16:1/18:1(11Z)) [endoplasmic_reticulum] + 0.00292563 1-Phosphatidyl-choline (1-hexadecadienoyl,2-(9Z)-octadecenoyl, 16:1/18:1(9Z)) [endoplasmic_reticulum] + 0.00167716 1-Phosphatidyl-choline (1-hexadecenoyl,2-(11Z)-octadecenoyl, 16:1/18:1(11Z)) [endoplasmic_reticulum] + 0.00167716 1-Phosphatidyl-choline (1-hexadecenoyl,2-(9Z)-octadecenoyl, 16:1/18:1(9Z)) [endoplasmic_reticulum] + 0.000248185 1-Phosphatidyl-choline (1-hexadecanoyl,2-(11Z)-octadecenoyl, 16:0/18:1(11Z)) [endoplasmic_reticulum] + 0.000248185 1-Phosphatidyl-choline (1-hexadecanoyl,2-(9Z)-octadecenoyl, 16:0/18:1(9Z)) [endoplasmic_reticulum] + 0.00152222 1-Phosphatidyl-choline (1-linoleic acid,2-linolenic acid, 18:3/18:2) [endoplasmic_reticulum] + 0.000108463 1-Phosphatidyl-choline (1-(11Z)-octadecenoyl,2-(11Z)-octadecenoyl, 18:1(11Z)/18:1(11Z)) [endoplasmic_reticulum] + 0.000108463 1-Phosphatidyl-choline (1-(9Z)-octadecenoyl,2-(11Z)-octadecenoyl, 18:1(9Z)/18:1(11Z)) [endoplasmic_reticulum] + 0.000108463 1-Phosphatidyl-choline (1-(9Z)-octadecenoyl,2-(9Z)-octadecenoyl, 18:1(9Z)/18:1(9Z)) [endoplasmic_reticulum] + 0.000126209 tag140161161 [endoplasmic_reticulum] + 0.000175842 tag140160161 [endoplasmic_reticulum] + 5.58528e-06 tag140160160 [endoplasmic_reticulum] + 0.000176963 tag161161161 [endoplasmic_reticulum] + 0.000106042 tag140161182 [endoplasmic_reticulum] + 0.000591394 tag161160161 [endoplasmic_reticulum] + 0.000607918 tag160161160 [endoplasmic_reticulum] + 0.00303325 tag140160205 [endoplasmic_reticulum] + 3.35634e-05 tag161160182 [endoplasmic_reticulum] + 4.97014e-05 tag16016118111Z [endoplasmic_reticulum] + 4.97014e-05 tag1601611819Z [endoplasmic_reticulum] + 8.71235e-06 tag160160182 [endoplasmic_reticulum] + 5.58287e-05 tag16016018111Z [endoplasmic_reticulum] + 5.58287e-05 tag1601601819Z [endoplasmic_reticulum] + 7.5996e-05 tag160161205 [endoplasmic_reticulum] + 0.0107976 Monogalactosyldiacylglycerol (1-eicosapentanoyl,2-eicosapentanoyl, 20:5/20:5) [H] + 0.00417497 Monogalactosyldiacylglycerol (1-eicosapentanoyl,2-hexadecanoyl, 20:5/16:0) [H] + 0.0168165 Monogalactosyldiacylglycerol (1-eicosapentanoyl,2-tetradecanoyl, 20:5/14:0) [H] + 0.0048469 Monogalactosyldiacylglycerol (1-hexadecenoyl,2-hexadecanoyl, 16:1/16:0) [H] + 0.0039592 Digalactosyldiacylglycerol (1-hexadecenoyl,2-hexadecanoyl, 16:1/16:0) [H] + 0.000102868 Digalactosyldiacylglycerol (1-eicosapentanoyl,2-tetradecanoyl, 20:5/14:0) [H] + 0.00192375 Digalactosyldiacylglycerol (1-eicosapentanoyl,2-hexadecanoyl, 20:5/16:0) [H] + 0.00390237 Digalactosyldiacylglycerol (1-eicosapentanoyl,2-hexadecenoyl, 20:5/16:1) [H] + 0.0020912 Sulfoquinovosyldiacylglycerol (1-hexadecanoyl,2-hexadecanoyl, 16:0/16:0) [H] + 0.020576 Sulfoquinovosyldiacylglycerol (1-hexadecenoyl,2-hexadecenoyl, 16:1/16:1) [H] + 0.00335025 Sulfoquinovosyldiacylglycerol (1-hexadecanoyl,2-tetradecanoyl, 16:0/14:0) [H] + 0.000932422 Sulfoquinovosyldiacylglycerol (1-hexadecanoyl,2-tetradecenoyl, 16:0/14:1) [H] + 0.0281605 pg160205 [H] + 0.00321551 pg160161 [H] => 29.89 ADP [cytoplasm] + 29.89 H+ [cytoplasm] + 29.89 Phosphate [cytoplasm]